# Polyketide sugar unit biosynthesis - Corynebacterium pseudotuberculosis CS_10
KEGG pathway cpsu00523
Organism: Corynebacterium pseudotuberculosis CS_10 (Prokaryotes > Bacteria > Actinomycetota > Corynebacterium)
Projected from a reference pathway through KEGG orthologs, so not all of it need apply to this organism.
Class: Metabolism > Metabolism of terpenoids and polyketides

dTDP-L-Rha biosynthesis, Glc-1P => dTDP-L-Rha (module M00793, complete in this genome)
Step 1: D-Glucose 1-phosphate => dTDP-glucose. dTTP + D-Glucose 1-phosphate <=> Diphosphate + dTDP-glucose (R02328, EC 2.7.7.24). Catalysed by glucose-1-phosphate thymidylyltransferase: CPTB_00768.
Step 2: dTDP-glucose => dTDP-4-oxo-6-deoxy-D-glucose. dTDP-glucose <=> dTDP-4-oxo-6-deoxy-D-glucose + H2O (R06513, EC 4.2.1.46). Catalysed by dTDP-glucose 4,6-dehydratase: CPTB_00766.
Step 3: dTDP-4-oxo-6-deoxy-D-glucose <=> dTDP-4-dehydro-beta-L-rhamnose (R06514, EC 5.1.3.13). Catalysed by dTDP-4-dehydrorhamnose 3,5-epimerase/reductase: CPTB_00767.
Step 4: dTDP-4-dehydro-beta-L-rhamnose => dTDP-L-rhamnose. dTDP-L-rhamnose + NADP+ <=> dTDP-4-dehydro-beta-L-rhamnose + NADPH + H+ (R02777, EC 1.1.1.133). Catalysed by dTDP-4-dehydrorhamnose 3,5-epimerase/reductase: CPTB_00767.

Modules complete in this genome
- dTDP-L-Rha biosynthesis, Glc-1P => dTDP-L-Rha (M00793)
